One subsystem of Lactobacillus brevis strain Q (Tjmoutinho/Lactobacillus), a genome-scale metabolic model of Levilactobacillus brevis: 3 reactions and 4 genes.
The model file names no subsystems; reactions are grouped by the subsystem or pathway that their identifiers have in BiGG, VMH, KEGG or MetaCyc, so a group may be only a fragment of its pathway.

- NAD + 4-Hydroxy-5-phenyltetrahydro-1,3-oxazin-2-one ⇌ NADH + H+ + 5-Phenyl-1,3-oxazinane-2,4-dione in the cytosol. 4-hydroxy-5-phenyltetrahydro-1,3-oxazin-2-one:NAD+ oxidoreductase (EC 1.1.1.1), encoded by 1580_._134_._peg_._147 or 1580_._134_._peg_._2334 or 1580_._134_._peg_._2483 or 1580_._134_._peg_._796.
- NADH + H+ + Aldophosphamide ⇌ NAD + Alcophosphamide in the cytosol. alcophosphamide:NAD+ oxidoreductase (EC 1.1.1.1), encoded by 1580_._134_._peg_._147 or 1580_._134_._peg_._2334 or 1580_._134_._peg_._2483 or 1580_._134_._peg_._796.
- NAD + 2-Phenyl-1,3-propanediol monocarbamate ⇌ NADH + H+ + 3-Carbamoyl-2-phenylpropionaldehyde in the cytosol. 2-phenyl-1,3-propanediol monocarbamate:NAD+ oxidoreductase (EC 1.1.1.1), encoded by 1580_._134_._peg_._147 or 1580_._134_._peg_._2334 or 1580_._134_._peg_._2483 or 1580_._134_._peg_._796.

Genes: 1580_._134_._peg_._147, 1580_._134_._peg_._2334, 1580_._134_._peg_._2483, 1580_._134_._peg_._796

Subsystem: Drug metabolism - cytochrome P450